tetrahydrofolate biosynthesis II in an organism or community that the file does not name
Subsystem of GCA_009680455.1 (dienerlab/2026_strain_course), a genome-scale metabolic model of an organism or community that the file does not name. It holds 4 reactions and 1 gene.

- ATP + L-Glutamate + 10-Formyltetrahydrofolate -> Phosphate + H+ + ADP + 10-Formyl-THF-L-glutamate in the cytosol. 10-Formyltetrahydrofolate:L-glutamate ligase (ADP-forming) (EC 6.3.2.12), encoded by WKRD01000006_1_134.
- ABEE + 6-hydroxymethyl dihydropterin -> H2O + Dihydropteroate in the cytosol. 2-amino-4-hydroxy-6-hydroxymethyl-7,8-dihydropteridine:4-aminobenzoate 2-amino-4-hydroxydihydropteridine-6-methenyltransferase (EC 2.5.1.15), no gene assigned.
- ATP + L-Glutamate + Dihydropteroate -> Phosphate + H+ + ADP + Dihydrofolate in the cytosol. 7,8-dihydropteroate:L-glutamate ligase (ADP-forming) (EC 6.3.2.12), encoded by WKRD01000006_1_134.
- ABEE + 2-Amino-4-hydroxy-6-hydroxymethyl-7-8-dihydropteridinediphosphate -> PPi + H+ + Dihydropteroate in the cytosol. 2-amino-4-hydroxy-6-hydroxymethyl-7,8-dihydropteridine-diphosphate:4-aminobenzoate 2-amino-4-hydroxydihydropteridine-6-methenyltransferase (EC 2.5.1.15), no gene assigned.